A KEGG organism pathway
Organism: Lactobacillus acidophilus FSI4 (Prokaryotes > Bacteria > Bacilli > Lactobacillus)
Projected from a reference pathway through KEGG orthologs, so not all of it need apply to this organism.

## Reactions
L-Tyrosine => L-Tyrosyl-tRNA(Tyr). ATP + L-Tyrosine + tRNA(Tyr) <=> AMP + Diphosphate + L-Tyrosyl-tRNA(Tyr) (R02918, EC 6.1.1.1). Catalysed by tyrosyl-tRNA synthetase: SD55_0184.
L-Alanine => L-Alanyl-tRNA. ATP + L-Alanine + tRNA(Ala) <=> AMP + Diphosphate + L-Alanyl-tRNA (R03038, EC 6.1.1.7). Catalysed by alanyl-tRNA synthetase: alaS (SD55_0413).
L-Arginine => L-Arginyl-tRNA(Arg). ATP + L-Arginine + tRNA(Arg) <=> AMP + Diphosphate + L-Arginyl-tRNA(Arg) (R03646, EC 6.1.1.19). Catalysed by arginyl-tRNA synthetase: argS (SD55_1599).
L-Asparagine => L-Asparaginyl-tRNA(Asn). ATP + L-Asparagine + tRNA(Asn) <=> AMP + Diphosphate + L-Asparaginyl-tRNA(Asn) (R03648, EC 6.1.1.22). Catalysed by asparaginyl-tRNA synthetase: asnC (SD55_1167).
L-Asparaginyl-tRNA(Asn) => L-Aspartyl-tRNA(Asn). L-Asparaginyl-tRNA(Asn) + L-Glutamate + Orthophosphate + ADP <=> L-Aspartyl-tRNA(Asn) + L-Glutamine + ATP + H2O (R04212, EC 6.3.5.6). Catalysed by aspartyl-tRNA(Asn)/glutamyl-tRNA(Gln) amidotransferase subunit A: gatA (SD55_0557); aspartyl-tRNA(Asn)/glutamyl-tRNA(Gln) amidotransferase subunit B: gatB (SD55_0558); aspartyl-tRNA(Asn)/glutamyl-tRNA(Gln) amidotransferase subunit C: gatC (SD55_0556).
L-Cysteine => L-Cysteinyl-tRNA(Cys). ATP + L-Cysteine + tRNA(Cys) <=> AMP + Diphosphate + L-Cysteinyl-tRNA(Cys) (R03650, EC 6.1.1.16). Catalysed by cysteinyl-tRNA synthetase: cysS (SD55_0344).
L-Glutamate => L-Glutamyl-tRNA(Gln). ATP + L-Glutamate + tRNA(Gln) <=> AMP + Diphosphate + L-Glutamyl-tRNA(Gln) (R03651, EC 6.1.1.24). Catalysed by nondiscriminating glutamyl-tRNA synthetase: gltX (SD55_0343).
Glutaminyl-tRNA => L-Glutamyl-tRNA(Gln). Glutaminyl-tRNA + L-Glutamate + Orthophosphate + ADP <=> L-Glutamyl-tRNA(Gln) + L-Glutamine + ATP + H2O (R03905, EC 6.3.5.7). Catalysed by aspartyl-tRNA(Asn)/glutamyl-tRNA(Gln) amidotransferase subunit A: gatA; aspartyl-tRNA(Asn)/glutamyl-tRNA(Gln) amidotransferase subunit B: gatB; aspartyl-tRNA(Asn)/glutamyl-tRNA(Gln) amidotransferase subunit C: gatC.
Glycine => Glycyl-tRNA(Gly). ATP + Glycine + tRNA(Gly) <=> AMP + Diphosphate + Glycyl-tRNA(Gly) (R03654, EC 6.1.1.14). Catalysed by glycyl-tRNA synthetase alpha chain: glyQ (SD55_1198); glycyl-tRNA synthetase beta chain: glyS (SD55_1197).
L-Histidine => L-Histidyl-tRNA(His). ATP + L-Histidine + tRNA(His) <=> AMP + Diphosphate + L-Histidyl-tRNA(His) (R03655, EC 6.1.1.21). Catalysed by histidyl-tRNA synthetase: hisS (SD55_0953).
L-Isoleucine => L-Isoleucyl-tRNA(Ile). ATP + L-Isoleucine + tRNA(Ile) <=> AMP + Diphosphate + L-Isoleucyl-tRNA(Ile) (R03656, EC 6.1.1.5). Catalysed by isoleucyl-tRNA synthetase: ileS (SD55_0839).
L-Leucine => L-Leucyl-tRNA. ATP + L-Leucine + tRNA(Leu) <=> AMP + Diphosphate + L-Leucyl-tRNA (R03657, EC 6.1.1.4). Catalysed by leucyl-tRNA synthetase: leuS (SD55_1616).
L-Lysine => L-Lysyl-tRNA. ATP + L-Lysine + tRNA(Lys) <=> AMP + Diphosphate + L-Lysyl-tRNA (R03658, EC 6.1.1.6). Catalysed by lysyl-tRNA synthetase, class II: lysS (SD55_0272).
L-Methionine => L-Methionyl-tRNA. ATP + L-Methionine + tRNA(Met) <=> AMP + Diphosphate + L-Methionyl-tRNA (R03659, EC 6.1.1.10). Catalysed by methionyl-tRNA synthetase: SD55_0206.
L-Methionyl-tRNA + 10-Formyltetrahydrofolate <=> Tetrahydrofolate + N-Formylmethionyl-tRNA (R03940, EC 2.1.2.9). Catalysed by methionyl-tRNA formyltransferase: SD55_1311.
L-Phenylalanine => L-Phenylalanyl-tRNA(Phe). ATP + L-Phenylalanine + tRNA(Phe) <=> AMP + Diphosphate + L-Phenylalanyl-tRNA(Phe) (R03660, EC 6.1.1.20). Catalysed by phenylalanyl-tRNA synthetase alpha chain: pheS (SD55_1492); phenylalanyl-tRNA synthetase beta chain: pheT (SD55_1491).
L-Proline => L-Prolyl-tRNA(Pro). ATP + L-Proline + tRNA(Pro) <=> AMP + Diphosphate + L-Prolyl-tRNA(Pro) (R03661, EC 6.1.1.15). Catalysed by prolyl-tRNA synthetase: proS (SD55_1257).
L-Serine => L-Seryl-tRNA(Ser). ATP + L-Serine + tRNA(Ser) <=> AMP + Diphosphate + L-Seryl-tRNA(Ser) (R03662, EC 6.1.1.11). Catalysed by seryl-tRNA synthetase: SD55_1630.
L-Threonine => L-Threonyl-tRNA(Thr). ATP + L-Threonine + tRNA(Thr) <=> AMP + Diphosphate + L-Threonyl-tRNA(Thr) (R03663, EC 6.1.1.3). Catalysed by threonyl-tRNA synthetase: thrS (SD55_1514).
L-Tryptophan => L-Tryptophanyl-tRNA(Trp). ATP + L-Tryptophan + tRNA(Trp) <=> AMP + Diphosphate + L-Tryptophanyl-tRNA(Trp) (R03664, EC 6.1.1.2). Catalysed by tryptophanyl-tRNA synthetase: SD55_0202.
L-Valine => L-Valyl-tRNA(Val). ATP + L-Valine + tRNA(Val) <=> AMP + Diphosphate + L-Valyl-tRNA(Val) (R03665, EC 6.1.1.9). Catalysed by valyl-tRNA synthetase: valS (SD55_0816).
L-Aspartate => L-Aspartyl-tRNA(Asp). tRNA(Asp) + L-Aspartate + ATP <=> L-Aspartyl-tRNA(Asp) + Diphosphate + AMP (R05577, EC 6.1.1.12). Catalysed by aspartyl-tRNA synthetase: aspS (SD55_0954).
L-Glutamate => L-Glutamyl-tRNA(Glu). tRNA(Glu) + L-Glutamate + ATP <=> L-Glutamyl-tRNA(Glu) + Diphosphate + AMP (R05578, EC 6.1.1.24). Catalysed by nondiscriminating glutamyl-tRNA synthetase: gltX.
L-Serine => L-Seryl-tRNA(Sec). ATP + L-Serine + tRNA(Sec) <=> AMP + Diphosphate + L-Seryl-tRNA(Sec) (R08218, EC 6.1.1.11). Catalysed by seryl-tRNA synthetase: SD55_1630.

## Other genes on the map
SD55_0063: tRNA-Asn [K14220]
SD55_0480: tRNA-Asn [K14220]
SD55_1626: tRNA-Asn [K14220]
SD55_0468: tRNA Cys [K14222]
SD55_0459: tRNA-Glu [K14224]
SD55_0455: tRNA-Ile [K14227]
SD55_0465: tRNA Trp [K14235]
SD55_0537: tRNA-Tyr [K14236]

The pathway described above: Aminoacyl-tRNA biosynthesis - Lactobacillus acidophilus FSI4
KEGG pathway laf00970
Class: Genetic Information Processing > Translation
